Organism: Mus musculus
Category: Metabolic

Description:
A triglyceride (TG, triacylglycerol, TAG, or triacylglyceride) is an ester derived from glycerol and three fatty acids. Triglycerides are the main constituents of body fat in humans and other animals, as well as vegetable fat. They are also present in the blood to enable the bidirectional transference of adipose fat and blood glucose from the liver, and are a major component of human skin oils (Wikipedia). De novo biosynthesis of triglycerides is also known as the phosphatidic acid pathway, and it is mainly associated with the liver and adipose tissue. All membrane-localized enzymes are coloured dark green in the image. First, dihydroxyacetone phosphate (or glycerone phosphate) from glycolysis is used by the cytosolic enzyme glycerol-3-phosphate dehydrogenase [NAD(+)] to synthesize sn-glycerol 3-phosphate. Second, the mitochondrial outer membrane enzyme glycerol-3-phosphate acyltransferase esterifies an acyl-group to the sn-1 position of sn-glycerol 3-phosphate to form 1-acyl-sn-glycerol 3-phosphate (lysophosphatidic acid or LPA). The next three steps are localized to the endoplasmic reticulum membrane. The enzyme 1-acyl-sn-glycerol-3-phosphate acyltransferase converts LPA into phosphatidic acid (1,2-diacyl-sn-glycerol 3-phosphate) by esterifying an acyl-group to the sn-2 position of the glycerol backbone. Next, magnesium-dependent phosphatidate phosphatase catalyzes the conversion of phosphatidic acid into diacylglycerol. Last, the enzyme diacylglycerol O-acyltransferase synthesizes triacylglycerol from diacylglycerol and a fatty acyl-CoA.

Steps:
1. NADH + Dihydroxyacetone phosphate + Hydrogen Ion => NAD + Glycerol 3-phosphate; catalysed by Glycerol-3-phosphate dehydrogenase [NAD(+)], cytoplasmic (Gpd1)
2. Eicosanoyl-CoA + Glycerol 3-phosphate => Coenzyme A + LPA(20:0/0:0); catalysed by Glycerol-3-phosphate acyltransferase 1, mitochondrial (Gpam)
3. Transport: LPA(20:0/0:0) [Mitochondrial Outer Membrane] => LPA(20:0/0:0) [Endoplasmic Reticulum Membrane]
4. LPA(20:0/0:0) + Meadoyl-CoA => Coenzyme A + PA(20:0/20:3(5Z,8Z,11Z)); catalysed by 1-acyl-sn-glycerol-3-phosphate acyltransferase beta (Agpat2)
5. PA(20:0/20:3(5Z,8Z,11Z)) + Water => DG(20:0/20:3(5Z,8Z,11Z)/0:0) + Phosphate; catalysed by Phosphatidate phosphatase LPIN1 (Lpin1)
6. DG(20:0/20:3(5Z,8Z,11Z)/0:0) + Adrenoyl-CoA => Coenzyme A + TG(20:0/20:3(5Z,8Z,11Z)/22:4(7Z,10Z,13Z,16Z)); catalysed by Diacylglycerol O-acyltransferase 1 (Dgat1)

Linked pathways:
Glycolysis via Dihydroxyacetone phosphate

Proteins:
Diacylglycerol O-acyltransferase 1 (Dgat1, Q9Z2A7); Glycerol-3-phosphate acyltransferase 1, mitochondrial (Gpam, Q61586); Phosphatidate phosphatase LPIN1 (Lpin1, Q91ZP3); 1-acyl-sn-glycerol-3-phosphate acyltransferase beta (Agpat2, Q8K3K7); Glycerol-3-phosphate dehydrogenase [NAD(+)], cytoplasmic (Gpd1, P13707)

Metabolites:
Adrenoyl-CoA; Coenzyme A; DG(20:0/20:3(5Z,8Z,11Z)/0:0); Dihydroxyacetone phosphate; Eicosanoyl-CoA; Glycerol 3-phosphate; Hydrogen Ion; LPA(20:0/0:0); Meadoyl-CoA; NAD; NADH; PA(20:0/20:3(5Z,8Z,11Z)); Phosphate; TG(20:0/20:3(5Z,8Z,11Z)/22:4(7Z,10Z,13Z,16Z)); Water

Pathway: De Novo Triacylglycerol Biosynthesis TG(20:0/20:3(5Z,8Z,11Z)/22:4(7Z,10Z,13Z,16Z)) (SMP0067490, PW068500)